Recon2.2_FBC_trimmed_final (PhysiCelldFBA/dfba_sbml_models): Pyrimidine catabolism
Organism: an organism or community that the file does not name
14 reactions and 9 genes.
The model file names no subsystems; reactions are grouped by the subsystem or pathway that their identifiers have in BiGG, VMH, KEGG or MetaCyc, so a group may be only a fragment of its pathway.

reaction | equation | compartment | EC | gene rule | PMID
2-deoxy-D-ribose 1-phosphate phosphorylase | 2-deoxy-D-ribofuranose 1-phosphate(2-) + H2O -> 2-deoxy-D-ribose + phosphate | cytoplasm | - | - | -
D-3-Amino-isobutanoate:pyruvate aminotransferase, mitochondrial | (R)-3-aminoisobutyric acid + pyruvate <-> 2-methyl-3-oxopropanoate + L-alanine | mitochondrion | 2.6.1.40 | HGNC_14412 | -
(R)-3-Amino-2-methylpropanoate:2-oxoglutarate aminotransferase EC:2.6.1.22 | (R)-3-aminoisobutyric acid + 2-oxoglutarate(2-) <-> 2-methyl-3-oxopropanoate + L-glutamate(1-) | mitochondrion | - | HGNC_23 | -
dihydropyrimidinase (5,6-dihydrouracil) | 5,6-dihydrouracil + H2O -> N-carbamoyl-beta-alaninate + H+ | cytoplasm | 3.5.2.2 | HGNC_3013 or HGNC_3014 or HGNC_3015 | -
b-ureidopropionase | N-carbamoyl-beta-alaninate + H2O + 2 H+ -> beta-alanine + CO2 + ammonium | cytoplasm | 3.5.1.6 | HGNC_16297 | -
dihydrouracil dehydrogenase (NADP) | 5,6-dihydrouracil + NADP(3-) <-> H+ + NADPH(4-) + uracil | cytoplasm | 1.3.1.2 | HGNC_3012 | -
dihydrothymin dehydrogenase (NADP) | 5,6-dihydrothymine + NADP(3-) <-> H+ + NADPH(4-) + thymine | cytoplasm | 1.3.1.2 | HGNC_3012 | -
5,6-Dihydrothymine:NAD+ oxidoreductase Pyrimidine metabolism EC:1.3.1.1 | H+ + NADH(2-) + thymine -> 5,6-dihydrothymine + NAD(1-) | cytoplasm | 1.3.1.1 | - | -
dihydropyrimidinase (dihydrothymine) | 5,6-dihydrothymine + H2O -> 3-ureidoisobutyric acid + H+ | cytoplasm | 3.5.2.2 | HGNC_3013 | -
beta-ureidopropionase (D-3-amino-isobutanoate forming) | 3-ureidoisobutyric acid + H2O + 2 H+ -> (R)-3-aminoisobutyric acid + CO2 + ammonium | cytoplasm | - | HGNC_16297 | -
5,6-Dihydrouracil:NAD+ oxidoreductase Pyrimidine metabolism EC:1.3.1.1 | 5,6-dihydrouracil + NAD(1-) -> H+ + NADH(2-) + uracil | cytoplasm | - | - | -
Uridine triphosphate pyrophosphohydrolase Pyrimidine metabolism EC:3.6.1.19 | H2O + UTP(4-) -> H+ + diphosphate(3-) + UMP(2-) | extracellular space | 3.6.1.8, 3.6.1.9 | HGNC_6176 | -
5,6-Dihydrothymine:NAD+ oxidoreductase Pyrimidine metabolism EC:1.3.1.1 | H+ + NADH(2-) + thymine -> 5,6-dihydrothymine + NAD(1-) | mitochondrion | 1.3.1.1 | - | -
ATP:deoxycitidine 5-phosphotransferase Pyrimidine metabolism EC:2.7.1.74 | ATP(4-) + 2'-deoxycytidine -> ADP(3-) + dCMP(2-) + H+ | cytoplasm | - | HGNC_2704 | -

Genes: HGNC_16297, HGNC_14412, HGNC_3013, HGNC_3014, HGNC_3015, HGNC_3012, HGNC_6176, HGNC_2704, HGNC_23